Pathway: Biosynthesis of amino acids - Bacillus sp. Pc3
KEGG pathway bacp01230
Organism: Bacillus sp. Pc3 (Prokaryotes > Bacteria > Bacilli > Bacillus)
Projected from a reference pathway through KEGG orthologs, so not all of it need apply to this organism.
Only part of this genome's gene assignments is listed here.
Class: Pathway map

This map presents a modular architecture of the biosynthesis pathways of twenty amino acids, which may be viewed as consisting of the core part and its extensions. The core part is the KEGG module for conversion of three-carbon compounds from glyceraldehyde-3P to pyruvate, together with the pathways around serine and glycine. This KEGG module is the most conserved one in the KEGG MODULE database and is found in almost all the completely sequenced genomes. The extensions are the pathways containing the reaction modules RM001, RM033, RM032, and RM002 for biosynthesis of branched-chain amino acids (left) and basic amino acids (bottom), and the pathways for biosynthesis of histidine and aromatic amino acids (top right). It is interesting to note that the so-called essential amino acids that cannot be synthesized in human and other organisms generally appear in these extensions. Furthermore, the bottom extension of basic amino acids appears to be most divergent containing multiple pathways for lysine biosynthesis and multiple gene sets for arginine biosynthesis.

Lysine biosynthesis, acetyl-DAP pathway, aspartate => lysine (module M00525, complete in this genome):
Step 1: L-Aspartate => 4-Phospho-L-aspartate. ATP + L-Aspartate <=> ADP + 4-Phospho-L-aspartate (R00480, EC 2.7.2.4). Catalysed by aspartate kinase: SB24_01405, SB24_07795, SB24_15900.
Step 2: 4-Phospho-L-aspartate => L-Aspartate 4-semialdehyde. L-Aspartate 4-semialdehyde + Orthophosphate + NADP+ <=> 4-Phospho-L-aspartate + NADPH + H+ (R02291, EC 1.2.1.11). Catalysed by aspartate-semialdehyde dehydrogenase: SB24_01410.
Step 3: L-Aspartate 4-semialdehyde => (2S,4S)-4-Hydroxy-2,3,4,5-tetrahydrodipicolinate. L-Aspartate 4-semialdehyde + Pyruvate <=> (2S,4S)-4-Hydroxy-2,3,4,5-tetrahydrodipicolinate + H2O (R10147, EC 4.3.3.7). Catalysed by 4-hydroxy-tetrahydrodipicolinate synthase: SB24_01400, SB24_07030.
Step 4: (2S,4S)-4-Hydroxy-2,3,4,5-tetrahydrodipicolinate => 2,3,4,5-Tetrahydrodipicolinate. 2,3,4,5-Tetrahydrodipicolinate + NAD+ + H2O <=> (2S,4S)-4-Hydroxy-2,3,4,5-tetrahydrodipicolinate + NADH + H+ (R04198, EC 1.17.1.8). Catalysed by 4-hydroxy-tetrahydrodipicolinate reductase: SB24_18395. Alternatively: 2,3,4,5-Tetrahydrodipicolinate + NADP+ + H2O <=> (2S,4S)-4-Hydroxy-2,3,4,5-tetrahydrodipicolinate + NADPH + H+ (R04199, EC 1.17.1.8). Catalysed by 4-hydroxy-tetrahydrodipicolinate reductase: SB24_18395.
Step 5: 2,3,4,5-Tetrahydrodipicolinate => N-Acetyl-L-2-amino-6-oxopimelate. 2,3,4,5-Tetrahydrodipicolinate + Acetyl-CoA + H2O <=> N-Acetyl-L-2-amino-6-oxopimelate + CoA (R04364, EC 2.3.1.89). Catalysed by tetrahydrodipicolinate N-acetyltransferase: SB24_02720.
Step 6: N-Acetyl-L-2-amino-6-oxopimelate => N6-Acetyl-LL-2,6-diaminoheptanedioate. N6-Acetyl-LL-2,6-diaminoheptanedioate + 2-Oxoglutarate <=> N-Acetyl-L-2-amino-6-oxopimelate + L-Glutamate (R04467, EC 2.6.1.-). Catalysed by aminotransferase: SB24_02815.
Step 7: N6-Acetyl-LL-2,6-diaminoheptanedioate => LL-2,6-Diaminoheptanedioate. N6-Acetyl-LL-2,6-diaminoheptanedioate + H2O <=> Acetate + LL-2,6-Diaminoheptanedioate (R02733, EC 3.5.1.47). Catalysed by N-acetyldiaminopimelate deacetylase: SB24_02715.
Step 8: LL-2,6-Diaminoheptanedioate <=> meso-2,6-Diaminoheptanedioate (R02735, EC 5.1.1.7). Catalysed by diaminopimelate epimerase: SB24_14085.
Step 9: meso-2,6-Diaminoheptanedioate => L-Lysine. meso-2,6-Diaminoheptanedioate <=> L-Lysine + CO2 (R00451, EC 4.1.1.20). Catalysed by diaminopimelate decarboxylase: SB24_17985.

Methionine biosynthesis, aspartate => homoserine => methionine (module M00017, complete in this genome):
Step 1: L-Aspartate => 4-Phospho-L-aspartate. Reaction R00480 (SB24_01405, SB24_07795, SB24_15900), as in step 1 of module M00525.
Step 2: 4-Phospho-L-aspartate => L-Aspartate 4-semialdehyde. Reaction R02291 (SB24_01410), as in step 2 of module M00525.
Step 3: L-Aspartate 4-semialdehyde => L-Homoserine. L-Homoserine + NAD+ <=> L-Aspartate 4-semialdehyde + NADH + H+ (R01773, EC 1.1.1.3). Catalysed by homoserine dehydrogenase: SB24_14040. Alternatively: L-Homoserine + NADP+ <=> L-Aspartate 4-semialdehyde + NADPH + H+ (R01775, EC 1.1.1.3). Catalysed by homoserine dehydrogenase: SB24_14040.
Step 4: L-Homoserine => O-Succinyl-L-homoserine. Succinyl-CoA + L-Homoserine <=> CoA + O-Succinyl-L-homoserine (R01777, EC 2.3.1.46). Catalysed by homoserine O-succinyltransferase/O-acetyltransferase: SB24_18675.
Step 5: O-Succinyl-L-homoserine => L-Cystathionine. O-Succinyl-L-homoserine + L-Cysteine <=> L-Cystathionine + Succinate (R03260, EC 2.5.1.48). Catalysed by cystathionine gamma-synthase: SB24_03905.
Step 6: From the product of step 3: L-Homoserine => O-Phospho-L-homoserine. ATP + L-Homoserine <=> ADP + O-Phospho-L-homoserine (R01771, EC 2.7.1.39). Catalysed by homoserine kinase: SB24_14050.
Step 7: O-Phospho-L-homoserine => L-Cystathionine. Reaction R13363.
Step 8: L-Cystathionine => L-Homocysteine. L-Cystathionine + H2O <=> L-Homocysteine + Ammonia + Pyruvate (R01286, EC 4.4.1.13). Catalysed by cysteine-S-conjugate beta-lyase: SB24_03900; cysteine-S-conjugate beta-lyase: SB24_14465.
Step 9: L-Homocysteine => L-Methionine. 5-Methyltetrahydrofolate + L-Homocysteine <=> Tetrahydrofolate + L-Methionine (R00946, EC 2.1.1.13). Catalysed by methionine synthase / methylenetetrahydrofolate reductase (NADH): SB24_04355. Alternatively: 5-Methyltetrahydropteroyltri-L-glutamate + L-Homocysteine <=> Tetrahydropteroyltri-L-glutamate + L-Methionine (R04405, EC 2.1.1.14). Catalysed by 5-methyltetrahydropteroyltriglutamate--homocysteine methyltransferase: SB24_03185.

Valine/isoleucine biosynthesis, pyruvate => valine / 2-oxobutanoate => isoleucine (module M00019, complete in this genome):
Step 1: Pyruvate => (S)-2-Acetolactate. (S)-2-Acetolactate + CO2 <=> 2 Pyruvate (R00226, EC 2.2.1.6). Catalysed by acetolactate synthase I/II/III large subunit: SB24_16010; acetolactate synthase I/III small subunit: SB24_16015.
Step 2: (S)-2-Acetolactate <=> 3-Hydroxy-3-methyl-2-oxobutanoic acid (R05071, EC 1.1.1.86). Catalysed by ketol-acid reductoisomerase: SB24_16020.
Step 3: 3-Hydroxy-3-methyl-2-oxobutanoic acid => (R)-2,3-Dihydroxy-3-methylbutanoate. (R)-2,3-Dihydroxy-3-methylbutanoate + NADP+ <=> 3-Hydroxy-3-methyl-2-oxobutanoic acid + NADPH + H+ (R04440, EC 1.1.1.86). Catalysed by ketol-acid reductoisomerase: SB24_16020.
* Alternative to steps 2-3: (S)-2-Acetolactate => (R)-2,3-Dihydroxy-3-methylbutanoate. (R)-2,3-Dihydroxy-3-methylbutanoate + NADP+ <=> (S)-2-Acetolactate + NADPH + H+ (R04439, EC 1.1.1.86). Catalysed by ketol-acid reductoisomerase: SB24_16020.
Step 4: (R)-2,3-Dihydroxy-3-methylbutanoate => 3-Methyl-2-oxobutanoic acid. (R)-2,3-Dihydroxy-3-methylbutanoate <=> 3-Methyl-2-oxobutanoic acid + H2O (R04441, EC 4.2.1.9). Catalysed by dihydroxy-acid dehydratase: SB24_18695.
Step 5: 3-Methyl-2-oxobutanoic acid <=> L-Valine. Reaction R01214.
Step 6: New starting compound: 2-Oxobutanoate => (S)-2-Aceto-2-hydroxybutanoate. Pyruvate + 2-Oxobutanoate <=> (S)-2-Aceto-2-hydroxybutanoate + CO2 (R08648, EC 2.2.1.6). Catalysed by acetolactate synthase I/II/III large subunit: SB24_16010; acetolactate synthase I/III small subunit: SB24_16015.
Step 7: (S)-2-Aceto-2-hydroxybutanoate <=> (R)-3-Hydroxy-3-methyl-2-oxopentanoate (R05069, EC 1.1.1.86). Catalysed by ketol-acid reductoisomerase: SB24_16020.
Step 8: (R)-3-Hydroxy-3-methyl-2-oxopentanoate => (R)-2,3-Dihydroxy-3-methylpentanoate. (R)-2,3-Dihydroxy-3-methylpentanoate + NADP+ <=> (R)-3-Hydroxy-3-methyl-2-oxopentanoate + NADPH + H+ (R05068, EC 1.1.1.86). Catalysed by ketol-acid reductoisomerase: SB24_16020.
Step 9: (R)-2,3-Dihydroxy-3-methylpentanoate => (S)-3-Methyl-2-oxopentanoic acid. (R)-2,3-Dihydroxy-3-methylpentanoate <=> (S)-3-Methyl-2-oxopentanoic acid + H2O (R05070, EC 4.2.1.9). Catalysed by dihydroxy-acid dehydratase: SB24_18695.
Step 10: (S)-3-Methyl-2-oxopentanoic acid <=> L-Isoleucine. Reaction R02199.

Histidine biosynthesis, PRPP => histidine (module M00026, complete in this genome):
Step 1: 5-Phospho-alpha-D-ribose 1-diphosphate => 1-(5-Phospho-D-ribosyl)-ATP. 1-(5-Phospho-D-ribosyl)-ATP + Diphosphate <=> ATP + 5-Phospho-alpha-D-ribose 1-diphosphate (R01071, EC 2.4.2.17). Catalysed by ATP phosphoribosyltransferase: SB24_12665; ATP phosphoribosyltransferase regulatory subunit: SB24_12660.
Step 2: 1-(5-Phospho-D-ribosyl)-ATP => Phosphoribosyl-AMP. 1-(5-Phospho-D-ribosyl)-ATP + H2O <=> Phosphoribosyl-AMP + Diphosphate (R04035, EC 3.6.1.31). Catalysed by phosphoribosyl-AMP cyclohydrolase / phosphoribosyl-ATP pyrophosphohydrolase: SB24_12695.
Step 3: Phosphoribosyl-AMP => 5-(5-Phospho-D-ribosylaminoformimino)-1-(5-phosphoribosyl)-imidazole-4-carboxamide. Phosphoribosyl-AMP + H2O <=> 5-(5-Phospho-D-ribosylaminoformimino)-1-(5-phosphoribosyl)-imidazole-4-carboxamide (R04037, EC 3.5.4.19). Catalysed by phosphoribosyl-AMP cyclohydrolase / phosphoribosyl-ATP pyrophosphohydrolase: SB24_12695.
Step 4: 5-(5-Phospho-D-ribosylaminoformimino)-1-(5-phosphoribosyl)-imidazole-4-carboxamide <=> N-(5'-Phospho-D-1'-ribulosylformimino)-5-amino-1-(5''-phospho-D-ribosyl)-4-imidazolecarboxamide (R04640, EC 5.3.1.16). Catalysed by phosphoribosylformimino-5-aminoimidazole carboxamide ribotide isomerase: SB24_12685.
Step 5: N-(5'-Phospho-D-1'-ribulosylformimino)-5-amino-1-(5''-phospho-D-ribosyl)-4-imidazolecarboxamide => D-erythro-1-(Imidazol-4-yl)glycerol 3-phosphate. N-(5'-Phospho-D-1'-ribulosylformimino)-5-amino-1-(5''-phospho-D-ribosyl)-4-imidazolecarboxamide + L-Glutamine <=> D-erythro-1-(Imidazol-4-yl)glycerol 3-phosphate + 1-(5'-Phosphoribosyl)-5-amino-4-imidazolecarboxamide + L-Glutamate (R04558, EC 4.3.2.10). Catalysed by imidazole glycerol-phosphate synthase subunit HisF: SB24_12690; imidazole glycerol-phosphate synthase subunit HisH: hisH (SB24_12680).
Step 6: D-erythro-1-(Imidazol-4-yl)glycerol 3-phosphate => 3-(Imidazol-4-yl)-2-oxopropyl phosphate. D-erythro-1-(Imidazol-4-yl)glycerol 3-phosphate <=> 3-(Imidazol-4-yl)-2-oxopropyl phosphate + H2O (R03457, EC 4.2.1.19). Catalysed by imidazoleglycerol-phosphate dehydratase: SB24_12675.
Step 7: 3-(Imidazol-4-yl)-2-oxopropyl phosphate => L-Histidinol phosphate. L-Histidinol phosphate + 2-Oxoglutarate <=> 3-(Imidazol-4-yl)-2-oxopropyl phosphate + L-Glutamate (R03243, EC 2.6.1.9). Catalysed by histidinol-phosphate aminotransferase: SB24_18325.
Step 8: L-Histidinol phosphate => L-Histidinol. L-Histidinol phosphate + H2O <=> L-Histidinol + Orthophosphate (R03013, EC 3.1.3.15). Catalysed by histidinol-phosphatase (PHP family): SB24_15390.
Step 9: L-Histidinol => L-Histidinal. L-Histidinol + NAD+ <=> L-Histidinal + NADH + H+ (R03012, EC 1.1.1.23). Catalysed by histidinol dehydrogenase: SB24_12670.
Step 10: L-Histidinal => L-Histidine. L-Histidinal + H2O + NAD+ <=> L-Histidine + NADH + H+ (R01163, EC 1.1.1.23). Catalysed by histidinol dehydrogenase: SB24_12670.

Shikimate pathway, phosphoenolpyruvate + erythrose-4P => chorismate (module M00022, complete in this genome):
Step 1: Phosphoenolpyruvate + D-Erythrose 4-phosphate => 2-Dehydro-3-deoxy-D-arabino-heptonate 7-phosphate. Phosphoenolpyruvate + D-Erythrose 4-phosphate + H2O <=> 2-Dehydro-3-deoxy-D-arabino-heptonate 7-phosphate + Orthophosphate (R01826, EC 2.5.1.54). Catalysed by 3-deoxy-7-phosphoheptulonate synthase / chorismate mutase: SB24_15270.
Step 2: 2-Dehydro-3-deoxy-D-arabino-heptonate 7-phosphate => 3-Dehydroquinate. 2-Dehydro-3-deoxy-D-arabino-heptonate 7-phosphate <=> 3-Dehydroquinate + Orthophosphate (R03083, EC 4.2.3.4). Catalysed by 3-dehydroquinate synthase: SB24_18285.
Step 3: 3-Dehydroquinate => 3-Dehydroshikimate. 3-Dehydroquinate <=> 3-Dehydroshikimate + H2O (R03084, EC 4.2.1.10). Catalysed by 3-dehydroquinate dehydratase I: SB24_05870.
Step 4: 3-Dehydroshikimate => Shikimate. Shikimate + NADP+ <=> 3-Dehydroshikimate + NADPH + H+ (R02413, EC 1.1.1.25). Catalysed by shikimate dehydrogenase: SB24_16755.
Step 5: Shikimate => Shikimate 3-phosphate. ATP + Shikimate <=> ADP + Shikimate 3-phosphate (R02412, EC 2.7.1.71). Catalysed by shikimate kinase: SB24_08100.
Step 6: Shikimate 3-phosphate => 5-O-(1-Carboxyvinyl)-3-phosphoshikimate. Phosphoenolpyruvate + Shikimate 3-phosphate <=> Orthophosphate + 5-O-(1-Carboxyvinyl)-3-phosphoshikimate (R03460, EC 2.5.1.19). Catalysed by 3-phosphoshikimate 1-carboxyvinyltransferase: SB24_18335.
Step 7: 5-O-(1-Carboxyvinyl)-3-phosphoshikimate => Chorismate. 5-O-(1-Carboxyvinyl)-3-phosphoshikimate <=> Chorismate + Orthophosphate (R01714, EC 4.2.3.5). Catalysed by chorismate synthase: SB24_18280.

Glycolysis, core module involving three-carbon compounds (module M00002, complete in this genome):
Step 1: Glycerone phosphate <=> D-Glyceraldehyde 3-phosphate. D-Glyceraldehyde 3-phosphate <=> Glycerone phosphate (R01015, EC 5.3.1.1). Catalysed by triosephosphate isomerase (TIM): tpiA (SB24_13110).
Step 2: D-Glyceraldehyde 3-phosphate <=> 3-Phospho-D-glyceroyl phosphate. D-Glyceraldehyde 3-phosphate + Orthophosphate + NAD+ <=> 3-Phospho-D-glyceroyl phosphate + NADH + H+ (R01061, EC 1.2.1.12, 1.2.1.59). Catalysed by glyceraldehyde 3-phosphate dehydrogenase (phosphorylating): SB24_13095; glyceraldehyde-3-phosphate dehydrogenase (NAD(P)+) (phosphorylating): SB24_15640. Alternatively: D-Glyceraldehyde 3-phosphate + Orthophosphate + NADP+ <=> 3-Phospho-D-glyceroyl phosphate + NADPH + H+ (R01063, EC 1.2.1.59). Catalysed by glyceraldehyde-3-phosphate dehydrogenase (NAD(P)+) (phosphorylating): SB24_15640.
Step 3: 3-Phospho-D-glyceroyl phosphate <=> 3-Phospho-D-glycerate. ATP + 3-Phospho-D-glycerate <=> ADP + 3-Phospho-D-glyceroyl phosphate (R01512, EC 2.7.2.3). Catalysed by phosphoglycerate kinase: pgk (SB24_13105).
Step 4: 3-Phospho-D-glycerate <=> 2-Phospho-D-glycerate. 2-Phospho-D-glycerate <=> 3-Phospho-D-glycerate (R01518, EC 5.4.2.12). Catalysed by 2,3-bisphosphoglycerate-independent phosphoglycerate mutase: SB24_13115.
Step 5: 2-Phospho-D-glycerate <=> Phosphoenolpyruvate. 2-Phospho-D-glycerate <=> Phosphoenolpyruvate + H2O (R00658, EC 4.2.1.11). Catalysed by enolase 1/2/3: eno (SB24_13120).
Step 6: Phosphoenolpyruvate => Pyruvate. ATP + Pyruvate <=> ADP + Phosphoenolpyruvate (R00200, EC 2.7.1.40). Catalysed by pyruvate kinase: SB24_15555.

Ornithine biosynthesis, glutamate => ornithine (module M00028, complete in this genome):
Step 1: L-Glutamate => N-Acetyl-L-glutamate. Acetyl-CoA + L-Glutamate <=> CoA + N-Acetyl-L-glutamate (R00259, EC 2.3.1.1). Catalysed by glutamate N-acetyltransferase / amino-acid N-acetyltransferase: SB24_04275.
Step 2: N-Acetyl-L-glutamate => N-Acetyl-L-glutamate 5-phosphate. ATP + N-Acetyl-L-glutamate <=> ADP + N-Acetyl-L-glutamate 5-phosphate (R02649, EC 2.7.2.8). Catalysed by acetylglutamate kinase: SB24_04270.
Step 3: N-Acetyl-L-glutamate 5-phosphate => N-Acetyl-L-glutamate 5-semialdehyde. N-Acetyl-L-glutamate 5-semialdehyde + Orthophosphate + NADP+ <=> N-Acetyl-L-glutamate 5-phosphate + NADPH + H+ (R03443, EC 1.2.1.38). Catalysed by N-acetyl-gamma-glutamyl-phosphate reductase: SB24_04280.
Step 4: N-Acetyl-L-glutamate 5-semialdehyde => N-Acetylornithine. N-Acetylornithine + 2-Oxoglutarate <=> N-Acetyl-L-glutamate 5-semialdehyde + L-Glutamate (R02283, EC 2.6.1.11). Catalysed by acetylornithine/N-succinyldiaminopimelate aminotransferase: argD (SB24_04265).
Step 5: N-Acetylornithine => L-Ornithine. N-Acetylornithine + H2O <=> Acetate + L-Ornithine (R00669, EC 3.5.1.16). Catalysed by acetylornithine deacetylase: SB24_18930. Alternatively: N-Acetylornithine + L-Glutamate <=> L-Ornithine + N-Acetyl-L-glutamate (R02282, EC 2.3.1.35). Catalysed by glutamate N-acetyltransferase / amino-acid N-acetyltransferase: SB24_04275.

Cysteine biosynthesis, methionine => cysteine (module M00609, complete in this genome):
Step 1: L-Methionine => S-Adenosyl-L-methionine. Orthophosphate + Diphosphate + S-Adenosyl-L-methionine <=> ATP + L-Methionine + H2O (R00177, EC 2.5.1.6). Catalysed by S-adenosylmethionine synthetase: SB24_14950.
Step 2: S-Adenosyl-L-methionine <=> S-Adenosyl-L-homocysteine (R10404, EC 2.1.1.-). Catalysed by putative AdoMet-dependent methyltransferase: SB24_16505.
Step 3: S-Adenosyl-L-homocysteine => S-Ribosyl-L-homocysteine. S-Adenosyl-L-homocysteine + H2O <=> S-Ribosyl-L-homocysteine + Adenine (R00194, EC 3.2.2.9). Catalysed by adenosylhomocysteine nucleosidase: SB24_16510.
Step 4: S-Ribosyl-L-homocysteine => L-Homocysteine. S-Ribosyl-L-homocysteine <=> (S)-4,5-Dihydroxypentane-2,3-dione + L-Homocysteine (R01291, EC 4.4.1.21). Catalysed by S-ribosylhomocysteine lyase: SB24_14890.
Step 5: L-Homocysteine => L-Cystathionine. O-Acetyl-L-serine + L-Homocysteine <=> L-Cystathionine + Acetate (R10305, EC 2.5.1.134). Catalysed by cystathionine beta-synthase (O-acetyl-L-serine): SB24_16515.
Step 6: L-Cystathionine => L-Cysteine. L-Cystathionine + H2O <=> L-Cysteine + Ammonia + 2-Oxobutanoate (R01001, EC 4.4.1.1). Catalysed by cystathionine gamma-lyase / homocysteine desulfhydrase: SB24_16520.

Pentose phosphate pathway, non-oxidative phase, fructose-6P => ribose-5P (module M00007, complete in this genome):
Step 1: D-Fructose 6-phosphate + D-Glyceraldehyde 3-phosphate <=> D-Erythrose 4-phosphate + D-Xylulose 5-phosphate (R01067, EC 2.2.1.1). Catalysed by transketolase: SB24_00840.
Step 2: D-Erythrose 4-phosphate + D-Fructose 6-phosphate <=> Sedoheptulose 7-phosphate + D-Glyceraldehyde 3-phosphate. Sedoheptulose 7-phosphate + D-Glyceraldehyde 3-phosphate <=> D-Erythrose 4-phosphate + D-Fructose 6-phosphate (R08575, EC 2.2.1.2). Catalysed by transaldolase: SB24_11565.
Step 3: Sedoheptulose 7-phosphate + D-Glyceraldehyde 3-phosphate <=> D-Ribose 5-phosphate + D-Xylulose 5-phosphate (R01641, EC 2.2.1.1). Catalysed by transketolase: SB24_00840.
Step 4: D-Xylulose 5-phosphate <=> D-Ribulose 5-phosphate. D-Ribulose 5-phosphate <=> D-Xylulose 5-phosphate (R01529, EC 5.1.3.1). Catalysed by ribulose-phosphate 3-epimerase: SB24_01895.
Step 5: D-Ribulose 5-phosphate <=> D-Ribose 5-phosphate. D-Ribose 5-phosphate <=> D-Ribulose 5-phosphate (R01056, EC 5.3.1.6). Catalysed by ribose 5-phosphate isomerase B: SB24_11660.

Formaldehyde assimilation, ribulose monophosphate pathway (module M00345, complete in this genome):
Step 1: D-Ribulose 5-phosphate + Formaldehyde <=> D-arabino-Hex-3-ulose 6-phosphate (R05338, EC 4.1.2.43). Catalysed by 3-hexulose-6-phosphate synthase: SB24_07990.
Step 2: D-arabino-Hex-3-ulose 6-phosphate <=> D-Fructose 6-phosphate (R05339, EC 5.3.1.27). Catalysed by 6-phospho-3-hexuloisomerase: SB24_07995.
Step 3: D-Fructose 6-phosphate <=> D-Fructose 1,6-bisphosphate. ATP + D-Fructose 6-phosphate <=> ADP + D-Fructose 1,6-bisphosphate (R00756, EC 2.7.1.11). Catalysed by 6-phosphofructokinase 1: SB24_15550.
Step 4: D-Fructose 1,6-bisphosphate <=> D-Glyceraldehyde 3-phosphate. D-Fructose 1,6-bisphosphate <=> Glycerone phosphate + D-Glyceraldehyde 3-phosphate (R01068, EC 4.1.2.13). Catalysed by fructose-bisphosphate aldolase, class II: SB24_11560.

Serine biosynthesis, glycerate-3P => serine (module M00020, complete in this genome):
Step 1: 3-Phospho-D-glycerate <=> 3-Phosphonooxypyruvate. 3-Phospho-D-glycerate + NAD+ <=> 3-Phosphonooxypyruvate + NADH + H+ (R01513, EC 1.1.1.95). Catalysed by D-3-phosphoglycerate dehydrogenase / 2-oxoglutarate reductase: SB24_00040, SB24_18115.
Step 2: 3-Phosphonooxypyruvate <=> O-Phospho-L-serine. O-Phospho-L-serine + 2-Oxoglutarate <=> 3-Phosphonooxypyruvate + L-Glutamate (R04173, EC 2.6.1.52). Catalysed by phosphoserine aminotransferase: SB24_04745.
Step 3: O-Phospho-L-serine => L-Serine. O-Phospho-L-serine + H2O <=> L-Serine + Orthophosphate (R00582, EC 3.1.3.3). Catalysed by phosphoserine phosphatase: SB24_15680.

Citrate cycle, first carbon oxidation, oxaloacetate => 2-oxoglutarate (module M00010, complete in this genome):
Step 1: Oxaloacetate + Acetyl-CoA => Citrate. Citrate + CoA <=> Acetyl-CoA + H2O + Oxaloacetate (R00351, EC 2.3.3.1, 2.3.3.5). Catalysed by citrate synthase: SB24_05030, SB24_15580, SB24_17515.
Step 2: Citrate => Isocitrate. Citrate <=> cis-Aconitate + H2O (R01325, EC 4.2.1.3). Catalysed by aconitate hydratase: SB24_00785. Then: Isocitrate <=> cis-Aconitate + H2O (R01900, EC 4.2.1.3). Catalysed by aconitate hydratase: SB24_00785. Alternatively: Citrate <=> Isocitrate (R01324, EC 4.2.1.3). Catalysed by aconitate hydratase: SB24_00785.
Step 3: Isocitrate => 2-Oxoglutarate. Isocitrate + NADP+ <=> Oxalosuccinate + NADPH + H+ (R01899, EC 1.1.1.42). Catalysed by isocitrate dehydrogenase: SB24_15585. Then: Oxalosuccinate <=> 2-Oxoglutarate + CO2 (R00268, EC 1.1.1.42). Catalysed by isocitrate dehydrogenase: SB24_15585. Alternatively: Isocitrate + NADP+ <=> 2-Oxoglutarate + CO2 + NADPH + H+ (R00267, EC 1.1.1.42). Catalysed by isocitrate dehydrogenase: SB24_15585.

Arginine biosynthesis, ornithine => arginine (module M00844, complete in this genome):
Step 1: Carbamoyl phosphate + L-Ornithine => L-Citrulline. Carbamoyl phosphate + L-Ornithine <=> Orthophosphate + L-Citrulline (R01398, EC 2.1.3.3). Catalysed by ornithine carbamoyltransferase: SB24_04250.
Step 2: L-Citrulline + L-Aspartate => N-(L-Arginino)succinate. ATP + L-Citrulline + L-Aspartate <=> AMP + Diphosphate + N-(L-Arginino)succinate (R01954, EC 6.3.4.5). Catalysed by argininosuccinate synthase: SB24_15475.
Step 3: N-(L-Arginino)succinate => L-Arginine + Fumarate. N-(L-Arginino)succinate <=> Fumarate + L-Arginine (R01086, EC 4.3.2.1). Catalysed by argininosuccinate lyase: SB24_15480.

Cysteine biosynthesis, serine => cysteine (module M00021, complete in this genome):
Step 1: L-Serine => O-Acetyl-L-serine. L-Serine + Acetyl-CoA <=> O-Acetyl-L-serine + CoA (R00586, EC 2.3.1.30). Catalysed by serine O-acetyltransferase: SB24_09150.
Step 2: O-Acetyl-L-serine + Hydrogen sulfide => L-Cysteine. O-Acetyl-L-serine + Hydrogen sulfide <=> L-Cysteine + Acetate (R00897, EC 2.5.1.47). Catalysed by cysteine synthase: SB24_09320, SB24_15170.

Lysine biosynthesis, succinyl-DAP pathway, aspartate => lysine (module M00016, partly present):
Step 1: L-Aspartate => 4-Phospho-L-aspartate. Reaction R00480 (SB24_01405, SB24_07795, SB24_15900), as in step 1 of module M00525.
Step 2: 4-Phospho-L-aspartate => L-Aspartate 4-semialdehyde. Reaction R02291 (SB24_01410), as in step 2 of module M00525.
Step 3: L-Aspartate 4-semialdehyde => (2S,4S)-4-Hydroxy-2,3,4,5-tetrahydrodipicolinate. Reaction R10147 (SB24_01400, SB24_07030), as in step 3 of module M00525.
Step 4: (2S,4S)-4-Hydroxy-2,3,4,5-tetrahydrodipicolinate => 2,3,4,5-Tetrahydrodipicolinate. Reaction R04198 (SB24_18395), as in step 4 of module M00525. Alternatively: Reaction R04199 (SB24_18395), as in step 4 of module M00525.
Step 5: 2,3,4,5-Tetrahydrodipicolinate => N-Succinyl-2-L-amino-6-oxoheptanedioate. Reaction R04365.
Step 6: N-Succinyl-2-L-amino-6-oxoheptanedioate => N-Succinyl-LL-2,6-diaminoheptanedioate. N-Succinyl-LL-2,6-diaminoheptanedioate + 2-Oxoglutarate <=> N-Succinyl-2-L-amino-6-oxoheptanedioate + L-Glutamate (R04475, EC 2.6.1.17). Catalysed by acetylornithine/N-succinyldiaminopimelate aminotransferase: argD.
Step 7: N-Succinyl-LL-2,6-diaminoheptanedioate => LL-2,6-Diaminoheptanedioate. N-Succinyl-LL-2,6-diaminoheptanedioate + H2O <=> Succinate + LL-2,6-Diaminoheptanedioate (R02734, EC 3.5.1.18). Catalysed by succinyl-diaminopimelate desuccinylase: SB24_15165.
Step 8: LL-2,6-Diaminoheptanedioate => meso-2,6-Diaminoheptanedioate. Reaction R02735 (SB24_14085), as in step 8 of module M00525.
Step 9: meso-2,6-Diaminoheptanedioate => L-Lysine. Reaction R00451 (SB24_17985), as in step 9 of module M00525.

Tryptophan biosynthesis, chorismate => tryptophan (module M00023, partly present):
Step 1: Chorismate => Anthranilate. Chorismate + Ammonia <=> Anthranilate + Pyruvate + H2O (R00985, EC 4.1.3.27). Catalysed by anthranilate synthase component I: SB24_18295. Alternatively: Chorismate + L-Glutamine <=> Anthranilate + Pyruvate + L-Glutamate (R00986, EC 4.1.3.27). Catalysed by anthranilate synthase component I: SB24_18295.
Step 2: Anthranilate => N-(5-Phospho-D-ribosyl)anthranilate. N-(5-Phospho-D-ribosyl)anthranilate + Diphosphate <=> Anthranilate + 5-Phospho-alpha-D-ribose 1-diphosphate (R01073, EC 2.4.2.18). Catalysed by anthranilate phosphoribosyltransferase: trpD (SB24_18300).
Step 3: N-(5-Phospho-D-ribosyl)anthranilate <=> 1-(2-Carboxyphenylamino)-1-deoxy-D-ribulose 5-phosphate (R03509, EC 5.3.1.24). Catalysed by phosphoribosylanthranilate isomerase: SB24_18310.
Step 4: 1-(2-Carboxyphenylamino)-1-deoxy-D-ribulose 5-phosphate => Indoleglycerol phosphate. 1-(2-Carboxyphenylamino)-1-deoxy-D-ribulose 5-phosphate <=> Indoleglycerol phosphate + CO2 + H2O (R03508, EC 4.1.1.48). Catalysed by indole-3-glycerol phosphate synthase: SB24_18305.
Step 5: Indoleglycerol phosphate => L-Tryptophan. L-Serine + Indoleglycerol phosphate <=> L-Tryptophan + D-Glyceraldehyde 3-phosphate + H2O (R02722, EC 4.2.1.20). Catalysed by tryptophan synthase alpha chain: SB24_18320; tryptophan synthase beta chain: SB24_18315.

Phenylalanine biosynthesis, chorismate => phenylpyruvate => phenylalanine (module M00024, partly present):
Step 1: Chorismate <=> Prephenate (R01715, EC 5.4.99.5). Catalysed by chorismate mutase: SB24_18290; chorismate mutase: SB24_16215; 3-deoxy-7-phosphoheptulonate synthase / chorismate mutase: SB24_15270.
Step 2: Prephenate => Phenylpyruvate. Prephenate <=> Phenylpyruvate + H2O + CO2 (R01373, EC 4.2.1.51). Catalysed by prephenate dehydratase: SB24_16220.
Step 3: Phenylpyruvate => L-Phenylalanine. L-Phenylalanine + 2-Oxoglutarate <=> Phenylpyruvate + L-Glutamate (R00694, EC 2.6.1.1, 2.6.1.9). Catalysed by aspartate aminotransferase: SB24_18450; histidinol-phosphate aminotransferase: SB24_18325; aspartate aminotransferase: SB24_04980.

Tyrosine biosynthesis, chorismate => HPP => tyrosine (module M00025, partly present):
Step 1: Chorismate => Prephenate. Reaction R01715 (SB24_18290, SB24_16215, SB24_15270), as in step 1 of module M00024.
Step 2: Prephenate => 3-(4-Hydroxyphenyl)pyruvate. Prephenate + NAD+ <=> 3-(4-Hydroxyphenyl)pyruvate + CO2 + NADH + H+ (R01728, EC 1.3.1.12). Catalysed by prephenate dehydrogenase: SB24_18330.
Step 3: 3-(4-Hydroxyphenyl)pyruvate => L-Tyrosine. L-Tyrosine + 2-Oxoglutarate <=> 3-(4-Hydroxyphenyl)pyruvate + L-Glutamate (R00734, EC 2.6.1.1, 2.6.1.9). Catalysed by aspartate aminotransferase: SB24_18450; histidinol-phosphate aminotransferase: SB24_18325; aspartate aminotransferase: SB24_04980.

Isoleucine biosynthesis, pyruvate => 2-oxobutanoate (module M00535, partly present):
Step 1: Pyruvate => (R)-2-Methylmalate. Reaction R07399.
Step 2: (R)-2-Methylmalate => 2-Methylmaleate. (R)-2-Methylmalate <=> 2-Methylmaleate + H2O (R03896, EC 4.2.1.35). Catalysed by 3-isopropylmalate/(R)-2-methylmalate dehydratase large subunit: SB24_16035; 3-isopropylmalate/(R)-2-methylmalate dehydratase small subunit: SB24_16040.
Step 3: 2-Methylmaleate => D-erythro-3-Methylmalate. 2-Methylmaleate + H2O <=> D-erythro-3-Methylmalate (R03898, EC 4.2.1.35). Catalysed by 3-isopropylmalate/(R)-2-methylmalate dehydratase large subunit: SB24_16035; 3-isopropylmalate/(R)-2-methylmalate dehydratase small subunit: SB24_16040.
Step 4: D-erythro-3-Methylmalate => 2-Oxobutanoate. 2-Oxobutanoate + CO2 + NADH + H+ <=> D-erythro-3-Methylmalate + NAD+ (R00994, EC 1.1.1.85). Catalysed by 3-isopropylmalate dehydrogenase: SB24_16030.

Further reactions:
* N-Acetyl-L-citrulline => L-Citrulline. N-Acetyl-L-citrulline + H2O <=> Acetate + L-Citrulline (R09107, EC 3.5.1.16). Catalysed by acetylornithine deacetylase: SB24_18930.
* L-Threonine => 2-Oxobutanoate. L-Threonine <=> 2-Oxobutanoate + Ammonia (R00996, EC 4.3.1.19). Catalysed by threonine dehydratase: SB24_18740.
* L-Arginine => L-Ornithine + Urea. L-Arginine + H2O <=> L-Ornithine + Urea (R00551, EC 3.5.3.1). Catalysed by arginase: SB24_10175.
* O-Phospho-L-homoserine => L-Threonine. O-Phospho-L-homoserine + H2O <=> L-Threonine + Orthophosphate (R01466, EC 4.2.3.1). Catalysed by threonine synthase: SB24_14045.
* L-Glutamyl 5-phosphate => L-Glutamate 5-semialdehyde. L-Glutamate 5-semialdehyde + Orthophosphate + NADP+ <=> L-Glutamyl 5-phosphate + NADPH + H+ (R03313, EC 1.2.1.41). Catalysed by glutamate-5-semialdehyde dehydrogenase: proA (SB24_03235).
* L-Arogenate => L-Phenylalanine. L-Arogenate <=> L-Phenylalanine + H2O + CO2 (R00691, EC 4.2.1.51). Catalysed by prephenate dehydratase: SB24_16220.
* D-Ribose 5-phosphate => 5-Phospho-alpha-D-ribose 1-diphosphate. ATP + D-Ribose 5-phosphate <=> AMP + 5-Phospho-alpha-D-ribose 1-diphosphate (R01049, EC 2.7.6.1). Catalysed by ribose-phosphate pyrophosphokinase: SB24_09440.
* Pyruvate => Oxaloacetate. ATP + Pyruvate + HCO3- <=> ADP + Orthophosphate + Oxaloacetate (R00344, EC 6.4.1.1). Catalysed by pyruvate carboxylase: SB24_02340.
* 3-Methyl-2-oxobutanoic acid => alpha-Isopropylmalate. alpha-Isopropylmalate + CoA <=> Acetyl-CoA + 3-Methyl-2-oxobutanoic acid + H2O (R01213, EC 2.3.3.13). Catalysed by 2-isopropylmalate synthase: SB24_16025.
* alpha-Isopropylmalate => (2R,3S)-3-Isopropylmalate. (2R,3S)-3-Isopropylmalate <=> alpha-Isopropylmalate (R10170, EC 4.2.1.33). Catalysed by 3-isopropylmalate/(R)-2-methylmalate dehydratase large subunit: SB24_16035; 3-isopropylmalate/(R)-2-methylmalate dehydratase small subunit: SB24_16040.
* (2R,3S)-3-Isopropylmalate => 4-Methyl-2-oxopentanoate. (2R,3S)-3-Isopropylmalate + NAD+ <=> 4-Methyl-2-oxopentanoate + CO2 + NADH + H+ (R10052, EC 1.1.1.85). Catalysed by 3-isopropylmalate dehydrogenase: SB24_16030.
* L-Aspartate <=> Oxaloacetate. L-Aspartate + 2-Oxoglutarate <=> Oxaloacetate + L-Glutamate (R00355, EC 2.6.1.1). Catalysed by aspartate aminotransferase: SB24_18450; aspartate aminotransferase: SB24_04980.
* L-Aspartate => L-Asparagine. ATP + L-Aspartate + L-Glutamine + H2O <=> AMP + Diphosphate + L-Asparagine + L-Glutamate (R00578, EC 6.3.5.4). Catalysed by asparagine synthase (glutamine-hydrolysing): SB24_14955.
* L-Glutamate => L-Glutamine. ATP + L-Glutamate + Ammonia <=> ADP + Orthophosphate + L-Glutamine (R00253, EC 6.3.1.2). Catalysed by glutamine synthetase: SB24_01040.
* L-Glutamine => L-Glutamate. 2 L-Glutamate + NADP+ <=> L-Glutamine + 2-Oxoglutarate + NADPH + H+ (R00114, EC 1.4.1.13). Catalysed by glutamate synthase (NADPH) large chain: SB24_00090; glutamate synthase (NADPH) small chain: SB24_00095.
* Glycine <=> L-Serine. 5,10-Methylenetetrahydrofolate + Glycine + H2O <=> Tetrahydrofolate + L-Serine (R00945, EC 2.1.2.1). Catalysed by glycine hydroxymethyltransferase: SB24_11670.
* L-Serine => Pyruvate. L-Serine <=> Pyruvate + Ammonia (R00220, EC 4.3.1.17, 4.3.1.19). Catalysed by L-serine dehydratase: SB24_01860, SB24_01865; threonine dehydratase: SB24_18740.
* O-Phospho-L-serine => L-Cysteine. O-Phospho-L-serine + Hydrogen sulfide <=> L-Cysteine + Orthophosphate (R07274, EC 2.5.1.47). Catalysed by cysteine synthase: SB24_09320, SB24_15170.
* L-Histidinol => L-Histidine. L-Histidinol + 2 NAD+ + H2O <=> L-Histidine + 2 NADH + 2 H+ (R01158, EC 1.1.1.23). Catalysed by histidinol dehydrogenase: SB24_12670.

Modules complete in this genome:
* Valine/isoleucine biosynthesis, pyruvate => valine / 2-oxobutanoate => isoleucine (M00019)
* Serine biosynthesis, glycerate-3P => serine (M00020)
* Cysteine biosynthesis, serine => cysteine (M00021)
* Shikimate pathway, phosphoenolpyruvate + erythrose-4P => chorismate (M00022)
* Histidine biosynthesis, PRPP => histidine (M00026)
* Ornithine biosynthesis, glutamate => ornithine (M00028)
* Formaldehyde assimilation, ribulose monophosphate pathway (M00345)
* Citrate cycle, first carbon oxidation, oxaloacetate => 2-oxoglutarate (M00010)
* Glycolysis, core module involving three-carbon compounds (M00002)
* PRPP biosynthesis, ribose-5P => PRPP (M00005)
* Lysine biosynthesis, acetyl-DAP pathway, aspartate => lysine (M00525)
* Pentose phosphate pathway, non-oxidative phase, fructose-6P => ribose-5P (M00007)
* Proline biosynthesis, glutamate => proline (M00015)
* Methionine biosynthesis, aspartate => homoserine => methionine (M00017)
* Threonine biosynthesis, aspartate => homoserine => threonine (M00018)
* Isoleucine biosynthesis, threonine => 2-oxobutanoate => isoleucine (M00570)
* Leucine biosynthesis, 2-oxoisovalerate => 2-oxoisocaproate (M00432)
* Cysteine biosynthesis, methionine => cysteine (M00609)
* Arginine biosynthesis, ornithine => arginine (M00844)
